Cardiolipin Biosynthesis CL(22:6(4Z,7Z,10Z,13Z,16Z,19Z)/18:4(6Z,9Z,12Z,15Z)/14:0/18:1(9Z)) (SMP0709205)

Organism: Rattus norvegicus
Category: Metabolite Pathway / Metabolic

Summary
Cardiolipin (CL) is an important component of the inner mitochondrial membrane where it constitutes about 20% of the total lipid composition. It is essential for the optimal function of numerous enzymes that are involved in mitochondrial energy metabolism (Wikipedia). Cardiolipin biosynthesis occurs mainly in the mitochondria, but there also exists an alternative synthesis route for CDP-diacylglycerol that takes place in the endoplasmic reticulum. This second route may supplement this pathway. All membrane-localized enzymes are coloured dark green in the image. First, dihydroxyacetone phosphate (or glycerone phosphate) from glycolysis is used by the cytosolic enzyme glycerol-3-phosphate dehydrogenase [NAD(+)] to synthesize sn-glycerol 3-phosphate. Second, the mitochondrial outer membrane enzyme glycerol-3-phosphate acyltransferase esterifies an acyl-group to the sn-1 position of sn-glycerol 3-phosphate to form 1-acyl-sn-glycerol 3-phosphate (lysophosphatidic acid or LPA). Third, the enzyme 1-acyl-sn-glycerol-3-phosphate acyltransferase converts LPA into phosphatidic acid (PA or 1,2-diacyl-sn-glycerol 3-phosphate) by esterifying an acyl-group to the sn-2 position of the glycerol backbone. PA is then transferred to the inner mitochondrial membrane to continue cardiolipin synthesis. Fourth, magnesium-dependent phosphatidate cytidylyltransferase catalyzes the conversion of PA into CDP-diacylglycerol. Fifth, CDP-diacylglycerol--glycerol-3-phosphate 3-phosphatidyltransferase synthesizes phosphatidylglycerophosphate (PGP). Sixth, phosphatidylglycerophosphatase and protein-tyrosine phosphatase dephosphorylates PGP to form phosphatidylglycerol (PG). Last, cardiolipin synthase catalyzes the synthesis of cardiolipin by transferring a phosphatidyl group from a second CDP-diacylglycerol to PG. It requires a divalent metal cation cofactor.

References
PMID 15057822, PMID 22673903, PMID 15489334, PMID 15632090